One subsystem of Path2Models BMID000000141330, a genome-scale metabolic model of Aromatoleum aromaticum (strain EbN1): 31 reactions and 48 genes.
The model assigns no subsystems; reactions are grouped by the KEGG pathway of their KEGG reaction, so a group may be only a fragment of its pathway. Arrows are two-way because the pipeline did not curate directions.

1. ATP:L-aspartate 4-phosphotransferase, EC 2.7.2.4
   ATP + L-aspartate(1-) <-> 4-phosphonato-L-aspartic acid(2-) + ADP  (intracellular)
   Genes: ebA637 or MetaCyc_GJTA_335_MONOMER
   KEGG R00480

2. L-Aspartate-4-semialdehyde:NADP+ oxidoreductase (phosphorylating), EC 1.2.1.11
   H(+) + 4-phosphonato-L-aspartic acid(2-) + NADPH <-> L-aspartate 4-semialdehyde + NADP(+) + phosphate  (intracellular)
   Genes: ebA4761 or MetaCyc_GJTA_2733_MONOMER
   KEGG R02291

3. L-Homoserine:NAD+ oxidoreductase, EC 1.1.1.3
   H(+) + NADH(2-) + L-aspartate 4-semialdehyde <-> L-homoserine zwitterion + NAD(+)  (intracellular)
   Genes: ebA4952
   KEGG R01773

4. ATP:L-homoserine O-phosphotransferase, EC 2.7.1.39
   H(+) + O-phosphonato-L-homoserine(2-) + ADP <-> ATP + L-homoserine zwitterion  (intracellular)
   Genes: ebA3466 or ebA3979 or MetaCyc_GJTA_2272_MONOMER
   KEGG R01771

5. L-homoserine:NADP+ oxidoreductase, EC 1.1.1.3
   H(+) + L-aspartate 4-semialdehyde + NADPH <-> L-homoserine zwitterion + NADP(+)  (intracellular)
   Genes: ebA4952 or MetaCyc_GJTA_2857_MONOMER
   KEGG R01775

6. p-Cumic alcohol:NADP+ oxidoreductase, EC 1.2.1.8
   H2O + betaine aldehyde + NADP(+) <-> 2 H(+) + betaine + NADPH  (intracellular)
   Genes: ebA4621
   KEGG R02566

7. p-cumic alcohol:NAD+ oxidoreductase, EC 1.2.1.3, 1.2.1.8
   H2O + betaine aldehyde + NAD(+) <-> 2 H(+) + NADH(2-) + betaine  (intracellular)
   Genes: ebA4621 or MetaCyc_GJTA_2651_MONOMER
   KEGG R02565

8. Trimethylaminoacetate:L-homosysteine S-methyltransferase, EC 2.1.1.5
   homocysteine zwitterion + betaine <-> N,N-dimethylglycine zwitterion + L-methionine zwitterion  (intracellular)
   Genes: ebA3184
   KEGG R02821

9. 3-Phospho-D-glycerate:NAD+ 2-oxidoreductase, EC 1.1.1.95
   H(+) + NADH(2-) + 3-phospho-hydroxypyruvate <-> 3-phospho-D-glycerate + NAD(+)  (intracellular)
   Genes: ebA6869 or MetaCyc_GJTA_3975_MONOMER
   KEGG R01513

10. 2-Phospho-D-glycerate 2,3-phosphomutase, EC 5.4.2.1, 5.4.2.4
   3-phospho-D-glycerate <-> 2-phospho-D-glycerate  (intracellular)
   Genes: ebA1038 or ebA1052 or MetaCyc_GJTA_560_MONOMER or MetaCyc_GJTA_568_MONOMER or MetaCyc_GJTA_2291_MONOMER
   KEGG R01518

11. ATP:(R)-glycerate 2-phosphotransferase, EC 2.7.1.165, 2.7.1.31
   H(+) + 2-phospho-D-glycerate + ADP <-> D-glycerate + ATP  (intracellular)
   Genes: MetaCyc_GJTA_2648_MONOMER
   KEGG R08572

12. D-Glycerate:NAD+ 2-oxidoreductase, EC 1.1.1.26, 1.1.1.29, 1.1.1.79, 1.1.1.81
   H(+) + NADH(2-) + 3-hydroxypyruvate <-> D-glycerate + NAD(+)  (intracellular)
   Genes: ebA4615 or MetaCyc_GJTA_2648_MONOMER
   KEGG R01388

13. D-Glycerate:NADP+ 2-oxidoreductase, EC 1.1.1.79, 1.1.1.81, 1.1.1.92
   H(+) + 3-hydroxypyruvate + NADPH <-> D-glycerate + NADP(+)  (intracellular)
   Genes: ebA4615 or MetaCyc_GJTA_2648_MONOMER
   KEGG R01392

14. dihydrolipoylprotein:NAD+ oxidoreductase, EC 1.8.1.4
   H(+) + NADH(2-) + lipoylprotein <-> dihydrolipoylprotein + NAD(+)  (intracellular)
   Genes: ebA136 or ebA6683
   KEGG R03815

15. S-aminomethyldihydrolipoylprotein:(6S)-tetrahydrofolate aminomethyltransferase (ammonia-forming), EC 2.1.2.10
   NH4(+) + dihydrolipoylprotein + (6R)-5,10-methylenetetrahydrofolate <-> (6S)-5,6,7,8-tetrahydrofolate + S(8)-aminomethyldihydrolipoylprotein  (intracellular)
   Genes: ebA6126 or ebA1042
   KEGG R04125

16. glycine:lipoylprotein oxidoreductase (decarboxylating and acceptor-aminomethylating), EC 1.4.4.2
   CO(2) + S(8)-aminomethyldihydrolipoylprotein <-> glycine + lipoylprotein  (intracellular)
   Genes: ebA6124
   KEGG R03425

17. 5,10-Methylenetetrahydrofolate:glycine hydroxymethyltransferase, EC 2.1.2.1
   (6R)-5,10-methylenetetrahydrofolate + H2O + glycine <-> L-serine + (6S)-5,6,7,8-tetrahydrofolate  (intracellular)
   Genes: ebA1042 or ebA6126 or MetaCyc_GJTA_561_MONOMER
   KEGG R00945

18. O-phospho-L-serine phosphohydrolase, EC 3.1.3.2, 3.1.3.26, 3.1.3.3, 3.1.3.8
   H2O + O-phospho-L-serine <-> L-serine + phosphate  (intracellular)
   Genes: ebA3466 or ebA6034 or MetaCyc_GJTA_1975_MONOMER or MetaCyc_GJTA_3498_MONOMER
   KEGG R00582

19. L-serine ammonia-lyase, EC 4.2.1.13, 4.3.1.15, 4.3.1.17, 4.3.1.19
   NH4(+) + pyruvate <-> L-serine  (intracellular)
   Genes: ebA3389 or ebA3463
   KEGG R00220

20. CDP-diacylglycerol:L-serine 3-phosphatidyltransferase, EC 2.7.8.8
   H(+) + CMP + 3-sn-phosphatidyl-L-serine <-> a CDP-diacylglycerol + L-serine  (intracellular)
   Genes: ebA7137 or MetaCyc_GJTA_4103_MONOMER
   KEGG R01800

21. L-serine hydro-lyase [adding 1-C-(indol-3-yl)glycerol 3-phosphate; L-tryptophan and glyceraldehyde-3-phosphate-forming], EC 4.2.1.20
   H2O + D-glyceraldehyde 3-phosphate + L-tryptophan zwitterion <-> L-serine + (1S,2R)-1-C-(indol-3-yl)glycerol 3-phosphate(2-)  (intracellular)
   Genes: ebA4109 or ebA4775 or ebA4776 or MetaCyc_GJTA_2352_MONOMER or MetaCyc_GJTA_2738_MONOMER or MetaCyc_GJTA_2739_MONOMER
   KEGG R02722

22. L-Serine:glyoxylate aminotransferase, EC 2.6.1.45
   L-serine + glyoxylate <-> glycine + 3-hydroxypyruvate  (intracellular)
   Genes: ebA1042
   KEGG R00588

23. L-Serine:pyruvate aminotransferase, EC 2.6.1.51
   pyruvate + L-serine <-> L-alanine zwitterion + 3-hydroxypyruvate  (intracellular)
   Genes: MetaCyc_GJTA_3689_MONOMER
   KEGG R00585

24. L-serine hydro-lyase (adding homocysteine; L-cystathionine-forming), EC 4.2.1.22
   H2O + L-cystathionine dizwitterion <-> homocysteine zwitterion + L-serine  (intracellular)
   Genes: MetaCyc_GJTA_2679_MONOMER
   KEGG R01290

25. L-threonine:NAD+ oxidoreductase, EC 1.1.1.103
   2 H(+) + NADH(2-) + L-2-amino-3-oxobutanoate <-> L-threonine zwitterion + NAD(+)  (intracellular)
   KEGG R01465

26. L-threonine ammonia-lyase (2-oxobutanoate-forming), EC 4.3.1.19
   NH4(+) + 2-oxobutanoate <-> L-threonine zwitterion  (intracellular)
   Genes: ebA3389 or ebA3463 or MetaCyc_GJTA_1974_MONOMER or MetaCyc_GJTA_1932_MONOMER
   KEGG R00996

27. O-phospho-L-homoserine phosphate-lyase (adding water;L-threonine-forming), EC 4.2.3.1, 4.2.99.2
   O-phosphonato-L-homoserine(2-) + H2O <-> L-threonine zwitterion + phosphate  (intracellular)
   Genes: ebA4955 or MetaCyc_GJTA_2859_MONOMER
   KEGG R01466

28. 3-Phosphoserine:2-oxoglutarate aminotransferase, EC 2.6.1.52
   2-oxoglutarate + O-phospho-L-serine <-> 3-phospho-hydroxypyruvate + L-glutamate  (intracellular)
   Genes: ebA907 or MetaCyc_GJTA_500_MONOMER
   KEGG R04173

29. choline:acceptor 1-oxidoreductase, EC 1.1.99.1
   choline + an oxidized electron acceptor <-> AH2 + betaine aldehyde  (intracellular)
   KEGG R01025

30. L-cystathionine cysteine-lyase (deaminating; 2-oxobutanoate-forming), EC 4.4.1.1
   H2O + L-cystathionine dizwitterion <-> NH4(+) + 2-oxobutanoate + L-cysteine zwitterion  (intracellular)
   Genes: MetaCyc_GJTA_2679_MONOMER
   KEGG R01001

31. aminoacetone:oxygen oxidoreductase(deaminating), EC 1.4.3.21, 1.4.3.4
   NH4(+) + hydrogen peroxide + methylglyoxal <-> ammonioacetone + H2O + dioxygen  (intracellular)
   KEGG R02529

Genes: ebA1038, ebA1052, MetaCyc_GJTA_560_MONOMER, MetaCyc_GJTA_568_MONOMER, MetaCyc_GJTA_2291_MONOMER, ebA4621, MetaCyc_GJTA_2651_MONOMER, ebA6869, MetaCyc_GJTA_3975_MONOMER, ebA637, MetaCyc_GJTA_335_MONOMER, ebA907, MetaCyc_GJTA_500_MONOMER, ebA3466, ebA6034, MetaCyc_GJTA_1975_MONOMER, MetaCyc_GJTA_3498_MONOMER, ebA1042, ebA6126, MetaCyc_GJTA_561_MONOMER, ebA3389, ebA3463, MetaCyc_GJTA_1974_MONOMER, MetaCyc_GJTA_1932_MONOMER, ebA4955, MetaCyc_GJTA_2859_MONOMER, ebA4761, MetaCyc_GJTA_2733_MONOMER, ebA3979, MetaCyc_GJTA_2272_MONOMER, ebA6124, ebA4952, MetaCyc_GJTA_2857_MONOMER, ebA4615, MetaCyc_GJTA_2648_MONOMER, ebA136, ebA6683, ebA7137, MetaCyc_GJTA_4103_MONOMER, ebA4109, ebA4775, ebA4776, MetaCyc_GJTA_2352_MONOMER, MetaCyc_GJTA_2738_MONOMER, MetaCyc_GJTA_2739_MONOMER, ebA3184, MetaCyc_GJTA_2679_MONOMER, MetaCyc_GJTA_3689_MONOMER

Subsystem: Glycine, serine and threonine metabolism